AGORA2 Helicobacter pylori Hp P 8b: Inositol phosphate metabolism
Organism: Helicobacter pylori Hp P 8b
3 reactions and 4 genes.
Reactions are grouped by the subsystem they have in other AGORA2 strains.

1. Inositol-1, 4, 5-Trisphosphate 3-Kinase (MI145PK)
   ATP + 1D-myo-inositol 1,4,5-trisphosphate(6-) -> ADP + H+ + 1D-myo-inositol 1,3,4,5-tetrakisphosphate(8-)  (cytoplasm)
   Genes: WP_000833891.1 or AYS22_RS02025
   MetaNetX MNXR101564

2. myo-Inositol-hexakisphosphate 6-phosphohydrolase (MINOHPPH)
   H2O + myo-inositol hexakisphosphate(12-) <-> myo-inositol 1,3,4,5,6-pentakisphosphate(10-) + phosphate  (cytoplasm)
   Genes: AYS22_RS03365

3. ATP:1-phosphatidyl-1D-myo-inositol-4-phosphate 5-phosphotransferase (PMIPPT)
   ATP + 1-phosphatidyl-1D-myo-inositol 4-phosphate(3-) <-> ADP + H+ + phosphatidylinositol 4,5-bisphosphate  (cytoplasm)
   Genes: WP_001164270.1